A KEGG organism pathway
Organism: Rhizobium etli CIAT 652 (Prokaryotes > Bacteria > Alphaproteobacteria > Rhizobium)
Genes are placed on KEGG's reference pathway by orthology. The organism may not use every step.

Reaction sequence 1:
1. D-Glucuronate <=> D-Fructuronate (R01482, EC 5.3.1.12). Catalysed by glucuronate isomerase: uxaC (RHECIAT_CH0000094).
2. D-Fructuronate <=> D-Mannonate. D-Mannonate + NAD+ <=> D-Fructuronate + NADH + H+ (R02454, EC 1.1.1.57). Catalysed by fructuronate reductase: uxuB (RHECIAT_CH0000093).
3. D-Mannonate <=> 2-Dehydro-3-deoxy-D-gluconate. D-Mannonate <=> 2-Dehydro-3-deoxy-D-gluconate + H2O (R05606, EC 4.2.1.8). Catalysed by mannonate dehydratase: uxuAc (RHECIAT_PC0000344), uxuAch (RHECIAT_CH0002105).
4. 2-Dehydro-3-deoxy-D-gluconate <=> 2-Dehydro-3-deoxy-6-phospho-D-gluconate. ATP + 2-Dehydro-3-deoxy-D-gluconate <=> ADP + 2-Dehydro-3-deoxy-6-phospho-D-gluconate (R01541, EC 2.7.1.45). Catalysed by 2-dehydro-3-deoxygluconokinase: kdgK (RHECIAT_CH0003261).
5. 2-Dehydro-3-deoxy-6-phospho-D-gluconate <=> Pyruvate + D-Glyceraldehyde 3-phosphate. 2-Dehydro-3-deoxy-6-phospho-D-gluconate <=> D-Glyceraldehyde 3-phosphate + Pyruvate (R05605, EC 4.1.2.14). Catalysed by 2-dehydro-3-deoxyphosphogluconate aldolase / (4S)-4-hydroxy-2-oxoglutarate aldolase: eda (RHECIAT_CH0003906).

Further reactions:
UDP-glucose <=> UDP-glucuronate. UDP-glucose + H2O + 2 NAD+ <=> UDP-glucuronate + 2 NADH + 2 H+ (R00286, EC 1.1.1.22). Catalysed by UDPglucose 6-dehydrogenase: rkpK (RHECIAT_CH0003478).
Xylitol <=> D-Xylulose. Xylitol + NAD+ <=> D-Xylulose + NADH + H+ (R01896, EC 1.1.1.14, 1.1.1.9). Catalysed by L-iditol 2-dehydrogenase: RHECIAT_PB0000379; D-xylulose reductase: RHECIAT_PA0000213, RHECIAT_PA0000139.
D-Xylulose <=> D-Xylulose 5-phosphate. ATP + D-Xylulose <=> ADP + D-Xylulose 5-phosphate (R01639, EC 2.7.1.17). Catalysed by xylulokinase: xylB (RHECIAT_CH0003920).
D-Glucose 1-phosphate => UDP-glucose. UTP + D-Glucose 1-phosphate <=> Diphosphate + UDP-glucose (R00289, EC 2.7.7.9). Catalysed by UTP--glucose-1-phosphate uridylyltransferase: exoN (RHECIAT_CH0003815).
D-Galacturonate <=> D-Tagaturonate (R01983, EC 5.3.1.12). Catalysed by glucuronate isomerase: uxaC.
L-Xylulose <=> L-Lyxose (R01906, EC 5.3.1.-). Catalysed by L-rhamnose isomerase / sugar isomerase: RHECIAT_PA0000238.
2,5-Dioxopentanoate => 2-Oxoglutarate. 2,5-Dioxopentanoate + NADP+ + H2O <=> 2-Oxoglutarate + NADPH + H+ (R00264, EC 1.2.1.26). Catalysed by 2,5-dioxopentanoate dehydrogenase: RHECIAT_PC0000821.
2,5-Dioxopentanoate => 2-Oxoglutarate. 2,5-Dioxopentanoate + NAD+ + H2O <=> 2-Oxoglutarate + NADH + H+ (R11768, EC 1.2.1.-). Catalysed by alpha-ketoglutaric semialdehyde dehydrogenase: RHECIAT_CH0003383.
D-Xylose <=> D-Xylulose (R01432, EC 5.3.1.5). Catalysed by xylose isomerase: xylA (RHECIAT_CH0003919).
5-Dehydro-4-deoxy-D-glucuronate <=> (4S)-4,6-Dihydroxy-2,5-dioxohexanoate (R04383, EC 5.3.1.17). Catalysed by 4-deoxy-L-threo-5-hexosulose-uronate ketol-isomerase: RHECIAT_PA0000319.
4-Deoxy-L-threo-hex-4-enopyranuronate <=> 5-Dehydro-4-deoxy-D-glucuronate (R13196, EC 4.2.99.25). Catalysed by unsaturated pyranuronate lyase: RHECIAT_PA0000218.
2-Dehydro-3-deoxy-D-gluconate <=> (4S)-4,6-Dihydroxy-2,5-dioxohexanoate. 2-Dehydro-3-deoxy-D-gluconate + NAD+ <=> (4S)-4,6-Dihydroxy-2,5-dioxohexanoate + NADH + H+ (R01542, EC 1.1.1.127). Catalysed by 2-dehydro-3-deoxy-D-gluconate 5-dehydrogenase: RHECIAT_PA0000318.
D-Ribulose 5-phosphate <=> D-Xylulose 5-phosphate (R01529, EC 5.1.3.1). Catalysed by ribulose-phosphate 3-epimerase: rpe (RHECIAT_CH0002380).
D-Ribulose <=> D-Ribulose 5-phosphate. ATP + D-Ribulose <=> ADP + D-Ribulose 5-phosphate (R01526, EC 2.7.1.47). Catalysed by D-ribulokinase: rtlK (RHECIAT_CH0002887), araB (RHECIAT_CH0003950).
Ribitol <=> D-Ribulose. Ribitol + NAD+ <=> D-Ribulose + NADH + H+ (R01895, EC 1.1.1.56). Catalysed by ribitol 2-dehydrogenase: RHECIAT_PA0000135, rdh (RHECIAT_PC0000009).

Name of this pathway: Pentose and glucuronate interconversions - Rhizobium etli CIAT 652
KEGG pathway rec00040
Class: Metabolism > Carbohydrate metabolism

Modules complete in this genome:
Glucuronate degradation, glucuronate => pyruvate + glyceraldehyde-3P (M00061)
